Cardiolipin Biosynthesis CL(i-12:0/i-12:0/i-18:0/i-13:0) (SMP0051285, PW052193)

Organism: Homo sapiens
Category: Disease

Steps
1. NADH + Dihydroxyacetone phosphate + Hydrogen Ion => NAD + Glycerol 3-phosphate; catalyst: Glycerol-3-phosphate dehydrogenase [NAD(+)], cytoplasmic (GPD1)
2. Isododecanoyl-CoA + Glycerol 3-phosphate => Coenzyme A + LPA(i-12:0/0:0); catalyst: Glycerol-3-phosphate acyltransferase 1, mitochondrial (GPAM)
3. LPA(i-12:0/0:0) + Isododecanoyl-CoA => Coenzyme A + PA(i-12:0/i-12:0); catalyst: 1-acyl-sn-glycerol-3-phosphate acyltransferase epsilon (AGPAT5)
4. PA(i-12:0/i-12:0) + Cytidine triphosphate => Pyrophosphate + CDP-DG(i-12:0/i-12:0); catalyst: Phosphatidate cytidylyltransferase 2 (CDS2); EC 2.7.7.41
5. CDP-DG(i-12:0/i-12:0) + Glycerol 3-phosphate => Cytidine monophosphate + PGP(i-12:0/i-12:0); catalyst: CDP-diacylglycerol--glycerol-3-phosphate 3-phosphatidyltransferase, mitochondrial (PGS1); EC 2.7.8.5
6. Water + PGP(i-12:0/i-12:0) => PG(i-12:0/i-12:0) + Phosphate; catalyst: Phosphatidylglycerophosphatase and protein-tyrosine phosphatase 1 (PTPMT1)
7. PG(i-12:0/i-12:0) + CDP-DG(i-18:0/i-13:0) => Cytidine monophosphate + CL(i-12:0/i-12:0/i-18:0/i-13:0); catalyst: Cardiolipin synthase (CRLS1)

Linked pathways
Glycolysis via Dihydroxyacetone phosphate

Proteins
Phosphatidate cytidylyltransferase 2 (CDS2, O95674); Cardiolipin synthase (CRLS1, Q9UJA2); CDP-diacylglycerol--glycerol-3-phosphate 3-phosphatidyltransferase, mitochondrial (PGS1, Q32NB8); Glycerol-3-phosphate acyltransferase 1, mitochondrial (GPAM, Q9HCL2); Glycerol-3-phosphate dehydrogenase [NAD(+)], cytoplasmic (GPD1, P21695); Phosphatidylglycerophosphatase and protein-tyrosine phosphatase 1 (PTPMT1, Q8WUK0); 1-acyl-sn-glycerol-3-phosphate acyltransferase epsilon (AGPAT5, Q9NUQ2)

Metabolites
CDP-DG(i-12:0/i-12:0); CDP-DG(i-18:0/i-13:0); CL(i-12:0/i-12:0/i-18:0/i-13:0); Coenzyme A; Cytidine monophosphate; Cytidine triphosphate; Dihydroxyacetone phosphate; Glycerol 3-phosphate; Hydrogen Ion; Isododecanoyl-CoA; LPA(i-12:0/0:0); NAD; NADH; PA(i-12:0/i-12:0); PG(i-12:0/i-12:0); PGP(i-12:0/i-12:0); Phosphate; Pyrophosphate; Water

Description
Cardiolipin (CL) is an important component of the inner mitochondrial membrane where it constitutes about 20% of the total lipid composition. It is essential for the optimal function of numerous enzymes that are involved in mitochondrial energy metabolism. (Wikipedia) Cardiolipin biosynthesis occurs mainly in the mitochondria, but there also exists an alternative synthesis route for CDP-diacylglycerol that takes place in the endoplasmic reticulum. This second route may supplement this pathway. All membrane-localized enzymes are coloured dark green in the image. First, dihydroxyacetone phosphate (or glycerone phosphate) from glycolysis is used by the cytosolic enzyme glycerol-3-phosphate dehydrogenase [NAD(+)] to synthesize sn-glycerol 3-phosphate. Second, the mitochondrial outer membrane enzyme glycerol-3-phosphate acyltransferase esterifies an acyl-group to the sn-1 position of sn-glycerol 3-phosphate to form 1-acyl-sn-glycerol 3-phosphate (lysophosphatidic acid or LPA). Third, the enzyme 1-acyl-sn-glycerol-3-phosphate acyltransferase converts LPA into phosphatidic acid (PA or 1,2-diacyl-sn-glycerol 3-phosphate) by esterifying an acyl-group to the sn-2 position of the glycerol backbone. PA is then transferred to the inner mitochondrial membrane to continue cardiolipin synthesis. Fourth, magnesium-dependent phosphatidate cytidylyltransferase catalyzes the conversion of PA into CDP-diacylglycerol. Fifth, CDP-diacylglycerol--glycerol-3-phosphate 3-phosphatidyltransferase synthesizes phosphatidylglycerophosphate (PGP). Sixth, phosphatidylglycerophosphatase and protein-tyrosine phosphatase dephosphorylates PGP to form phosphatidylglycerol (PG). Last, cardiolipin synthase catalyzes the synthesis of cardiolipin by transferring a phosphatidyl group from a second CDP-diacylglycerol to PG. It requires a divalent metal cation cofactor. Newly synthesized cardiolipins undergo remodeling, a process carried out by the enzyme tafazzin. A mutated tafazzin gene disrupts this post-synthetic remodeling and causes Barth syndrome (BTHS), an X-linked human disease (PMID: 16973164). BTHS patients seem to lack acyl specificity and consequently, many potential cardiolipin species can exist (PMID: 16226238).

References
PMID 16678169, PMID 21173190, PMID 22409430, PMID 18238778, PMID 16460752, PMID 24549054, PMID 7772607, PMID 14702039, PMID 17974005